Metabolic pathways - Mycolicibacterium gadium (part 10 of 10)
KEGG pathway mgad01100
Organism: Mycolicibacterium gadium (Prokaryotes > Bacteria > Actinomycetota > Mycolicibacterium)
Genes are placed on KEGG's reference pathway by orthology. The organism may not use every step.

[Further reactions]
  beta-D-Fructose 6-phosphate <=> alpha-D-Glucose 6-phosphate. alpha-D-Glucose 6-phosphate <=> beta-D-Fructose 6-phosphate (R02740, EC 5.3.1.9). Catalysed by glucose-6-phosphate isomerase: pgi.
  2-Deoxy-D-ribose 5-phosphate <=> D-Glyceraldehyde 3-phosphate. 2-Deoxy-D-ribose 5-phosphate <=> D-Glyceraldehyde 3-phosphate + Acetaldehyde (R01066, EC 4.1.2.4). Catalysed by deoxyribose-phosphate aldolase: deoC (MGAD_49030).
  2-Deoxy-D-ribose 5-phosphate <=> Deoxyribose. 2-Deoxy-D-ribose 5-phosphate + ADP <=> Deoxyribose + ATP (R02750, EC 2.7.1.15). Catalysed by ribokinase: rbsK.
  3-Oxoacyl-[acyl-carrier protein] <=> (3R)-3-Hydroxyacyl-[acyl-carrier protein]. (3R)-3-Hydroxyacyl-[acyl-carrier protein] + NADP+ <=> 3-Oxoacyl-[acyl-carrier protein] + NADPH + H+ (R02767, EC 1.1.1.100). Catalysed by 3-oxoacyl-[acyl-carrier protein] reductase: MGAD_01040, MGAD_02680, MGAD_09250, MGAD_18460, fabG_2, MGAD_20540, MGAD_20820, MGAD_21300, MGAD_21330, MGAD_21500, MGAD_21540, MGAD_30090, MGAD_33930, MGAD_36180, MGAD_37430, fabG_6, MGAD_50430, MGAD_50510, MGAD_50550, MGAD_56430, MGAD_56670, MGAD_56790.
  UDP-N-acetylmuramoyl-L-alanine <=> UDP-N-acetylmuramoyl-L-alanyl-D-glutamate. ATP + UDP-N-acetylmuramoyl-L-alanine + D-Glutamate <=> ADP + Orthophosphate + UDP-N-acetylmuramoyl-L-alanyl-D-glutamate (R02783, EC 6.3.2.9). Catalysed by UDP-N-acetylmuramoylalanine--D-glutamate ligase: murD (MGAD_04720).
  UDP-N-acetylmuramoyl-L-alanyl-gamma-D-glutamyl-L-lysine <=> UDPMurNAc(oyl-L-Ala-D-gamma-Glu-L-Lys-D-Ala-D-Ala). ATP + UDP-N-acetylmuramoyl-L-alanyl-gamma-D-glutamyl-L-lysine + D-Alanyl-D-alanine <=> ADP + Orthophosphate + UDPMurNAc(oyl-L-Ala-D-gamma-Glu-L-Lys-D-Ala-D-Ala) (R04573, EC 6.3.2.10). Catalysed by UDP-N-acetylmuramoyl-tripeptide--D-alanyl-D-alanine ligase: murF.
  UDPMurNAc(oyl-L-Ala-D-gamma-Glu-L-Lys-D-Ala-D-Ala) <=> MurAc(oyl-L-Ala-D-gamma-Glu-L-Lys-D-Ala-D-Ala)-diphospho-undecaprenol. UDPMurNAc(oyl-L-Ala-D-gamma-Glu-L-Lys-D-Ala-D-Ala) + di-trans,poly-cis-Undecaprenyl phosphate <=> UMP + MurAc(oyl-L-Ala-D-gamma-Glu-L-Lys-D-Ala-D-Ala)-diphospho-undecaprenol (R05629, EC 2.7.8.13). Catalysed by phospho-N-acetylmuramoyl-pentapeptide-transferase: mraY.
  MurAc(oyl-L-Ala-D-gamma-Glu-L-Lys-D-Ala-D-Ala)-diphospho-undecaprenol <=> Undecaprenyl-diphospho-N-acetylmuramoyl-(N-acetylglucosamine)-L-alanyl-gamma-D-glutamyl-L-lysyl-D-alanyl-D-alanine. MurAc(oyl-L-Ala-D-gamma-Glu-L-Lys-D-Ala-D-Ala)-diphospho-undecaprenol + UDP-N-acetyl-alpha-D-glucosamine <=> Undecaprenyl-diphospho-N-acetylmuramoyl-(N-acetylglucosamine)-L-alanyl-gamma-D-glutamyl-L-lysyl-D-alanyl-D-alanine + UDP (R05662, EC 2.4.1.227). Catalysed by UDP-N-acetylglucosamine--N-acetylmuramyl-(pentapeptide) pyrophosphoryl-undecaprenol N-acetylglucosamine transferase: murG.
  Undecaprenyl-diphospho-N-acetylmuramoyl-(N-acetylglucosamine)-L-alanyl-gamma-D-glutamyl-L-lysyl-D-alanyl-D-alanine <=> Undecaprenyl-diphospho-N-acetylmuramoyl-(N-acetylglucosamine)-L-alanyl-D-isoglutaminyl-L-lysyl-D-alanyl-D-alanine. ATP + Undecaprenyl-diphospho-N-acetylmuramoyl-(N-acetylglucosamine)-L-alanyl-gamma-D-glutamyl-L-lysyl-D-alanyl-D-alanine + Ammonia <=> ADP + Orthophosphate + Undecaprenyl-diphospho-N-acetylmuramoyl-(N-acetylglucosamine)-L-alanyl-D-isoglutaminyl-L-lysyl-D-alanyl-D-alanine (R05030, EC 6.3.5.13). Catalysed by lipid II isoglutaminyl synthase (glutamine-hydrolysing): MGAD_39330; lipid II isoglutaminyl synthase (glutamine-hydrolysing): MGAD_39320.
  XTP <=> Xanthosine 5'-phosphate. XTP + H2O <=> Xanthosine 5'-phosphate + Diphosphate (R02720, EC 3.6.1.66). Catalysed by XTP/dITP diphosphohydrolase: rdgB.
  5-Hydroxyindoleacetaldehyde <=> Serotonin. Serotonin + H2O + Oxygen <=> 5-Hydroxyindoleacetaldehyde + Ammonia + Hydrogen peroxide (R02908, EC 1.4.3.4). Catalysed by monoamine oxidase: MGAD_24060, MGAD_29290, MGAD_39760.
  Pantetheine <=> Pantetheine 4'-phosphate. ATP + Pantetheine <=> ADP + Pantetheine 4'-phosphate (R02971, EC 2.7.1.33). Catalysed by type I pantothenate kinase: coaA; type III pantothenate kinase: coaX.
  UDP-N-acetylmuramoyl-L-alanine <=> UDP-N-acetylmuramate. ATP + UDP-N-acetylmuramate + L-Alanine <=> ADP + Orthophosphate + UDP-N-acetylmuramoyl-L-alanine (R03193, EC 6.3.2.8). Catalysed by UDP-N-acetylmuramate--alanine ligase: murC (MGAD_04750).
  O-Acetyl-L-homoserine <=> L-Cystathionine. O-Acetyl-L-homoserine + L-Cysteine <=> L-Cystathionine + Acetate (R03217, EC 2.5.1.48). Catalysed by cystathionine gamma-synthase: MGAD_29880.
  4-Trimethylammoniobutanal <=> 4-Trimethylammoniobutanoate. 4-Trimethylammoniobutanal + NAD+ + H2O <=> 4-Trimethylammoniobutanoate + NADH + H+ (R03283, EC 1.2.1.3). Catalysed by aldehyde dehydrogenase (NAD+): MGAD_06950, MGAD_11850, MGAD_17040, MGAD_17560, MGAD_19630, MGAD_21030, MGAD_21440, MGAD_32370, MGAD_33960, MGAD_36190, MGAD_44440, MGAD_45570, MGAD_50490, MGAD_51170, MGAD_57290.
  2-Carboxy-2,5-dihydro-5-oxofuran-2-acetate <=> 3-Carboxy-cis,cis-muconate (R03307, EC 5.5.1.2). Catalysed by 3-carboxy-cis,cis-muconate cycloisomerase: pcaB (MGAD_12750).
  3-Carboxy-cis,cis-muconate <=> 3,4-Dihydroxybenzoate. 3,4-Dihydroxybenzoate + Oxygen <=> 3-Carboxy-cis,cis-muconate (R01631, EC 1.13.11.3). Catalysed by protocatechuate 3,4-dioxygenase, alpha subunit: pcaG_1 (MGAD_12760), pcaG_2 (MGAD_32080); protocatechuate 3,4-dioxygenase, beta subunit: pcaH (MGAD_12770).
  3-(2,3-Dihydroxyphenyl)propanoate <=> 2-Hydroxy-6-oxonona-2,4-diene-1,9-dioate. 3-(2,3-Dihydroxyphenyl)propanoate + Oxygen <=> 2-Hydroxy-6-oxonona-2,4-diene-1,9-dioate (R04376, EC 1.13.11.16). Catalysed by 2,3-dihydroxyphenylpropionate 1,2-dioxygenase: mhpB.
  2-Carboxy-2,5-dihydro-5-oxofuran-2-acetate <=> 2-Oxo-2,3-dihydrofuran-5-acetate. 2-Carboxy-2,5-dihydro-5-oxofuran-2-acetate <=> 2-Oxo-2,3-dihydrofuran-5-acetate + CO2 (R03470, EC 4.1.1.44). Catalysed by 4-carboxymuconolactone decarboxylase: MGAD_21600, pcaC_2 (MGAD_23030), pcaC_3 (MGAD_36160), MGAD_56640; 3-oxoadipate enol-lactonase / 4-carboxymuconolactone decarboxylase: MGAD_12740.
  Cyanate <=> Carbamate. Cyanate + H+ + HCO3- <=> CO2 + Carbamate (R03546, EC 4.2.1.104). Catalysed by cyanate lyase: cynS (MGAD_43450).
  Carbamate <=> Carbamoyl phosphate. ATP + Carbamate <=> ADP + Carbamoyl phosphate (R01395, EC 2.7.2.2, 6.3.5.5). Catalysed by carbamate kinase: arcC; carbamoyl-phosphate synthase large subunit: carB; carbamoyl-phosphate synthase small subunit: carA.
  D-Allose 6-phosphate <=> D-Allulose 6-phosphate (R09030, EC 5.3.1.6). Catalysed by ribose 5-phosphate isomerase B: rpiB.
  L-Selenocysteine <=> L-Alanine + Hydrogen selenide. L-Selenocysteine + Reduced acceptor <=> Hydrogen selenide + L-Alanine + Acceptor (R03599, EC 4.4.1.16). Catalysed by cysteine desulfurase / selenocysteine lyase: csd (MGAD_11930).
  Aminoacetone <=> Methylglyoxal. Aminoacetone + H2O + Oxygen <=> Methylglyoxal + Ammonia + Hydrogen peroxide (R02529, EC 1.4.3.21, 1.4.3.4). Catalysed by monoamine oxidase: MGAD_24060, MGAD_29290, MGAD_39760; primary-amine oxidase: MGAD_09930.
  Phylloquinone <=> Phylloquinol. Phylloquinone + NADH + H+ <=> Phylloquinol + NAD+ (R03816, EC 1.6.5.2). Catalysed by NAD(P)H dehydrogenase (quinone): MGAD_10580.
  Glutaminyl-tRNA <=> L-Glutamyl-tRNA(Gln). Glutaminyl-tRNA + L-Glutamate + Orthophosphate + ADP <=> L-Glutamyl-tRNA(Gln) + L-Glutamine + ATP + H2O (R03905, EC 6.3.5.7). Catalysed by aspartyl-tRNA(Asn)/glutamyl-tRNA(Gln) amidotransferase subunit A: gatA (MGAD_18500); aspartyl-tRNA(Asn)/glutamyl-tRNA(Gln) amidotransferase subunit B: gatB (MGAD_18480); aspartyl-tRNA(Asn)/glutamyl-tRNA(Gln) amidotransferase subunit C: gatC (MGAD_18510).
  2-Hydroxyglutarate <=> 2-Hydroxyglutaryl-CoA. Acetyl-CoA + 2-Hydroxyglutarate <=> Acetate + 2-Hydroxyglutaryl-CoA (R04000, EC 2.8.3.12). Catalysed by glutaconate CoA-transferase, subunit A: MGAD_37350.
  3-Hydroxyisovaleryl-CoA <=> 3-Methylcrotonyl-CoA. 3-Hydroxyisovaleryl-CoA <=> 3-Methylcrotonyl-CoA + H2O (R04137, EC 4.2.1.17). Catalysed by enoyl-CoA hydratase: MGAD_00760, MGAD_06680, MGAD_06770, MGAD_11810, MGAD_16080, echA17, MGAD_19790, echA13_1, MGAD_20790, MGAD_23940, MGAD_25710, MGAD_28410, MGAD_28430, MGAD_28990, MGAD_30000, MGAD_30010, MGAD_30930, MGAD_32770, MGAD_34380, MGAD_36600, MGAD_36850, MGAD_37340, echA21, echA1_1, echA2, MGAD_50660, MGAD_50690, MGAD_51120, MGAD_52970, MGAD_56110, MGAD_56550, MGAD_57170, MGAD_57940, echA13_2; 3-hydroxyacyl-CoA dehydrogenase / enoyl-CoA hydratase / 3-hydroxybutyryl-CoA epimerase: MGAD_35040.
  (2S,3S)-3-Hydroxy-2-methylbutanoyl-CoA <=> 2-Methylacetoacetyl-CoA. (2S,3S)-3-Hydroxy-2-methylbutanoyl-CoA + NAD+ <=> 2-Methylacetoacetyl-CoA + NADH + H+ (R04203, EC 1.1.1.35). Catalysed by 3-hydroxyacyl-CoA dehydrogenase / enoyl-CoA hydratase / 3-hydroxybutyryl-CoA epimerase: MGAD_35040.
  (2S,3S)-3-Hydroxy-2-methylbutanoyl-CoA <=> 2-Methylbut-2-enoyl-CoA. (2S,3S)-3-Hydroxy-2-methylbutanoyl-CoA <=> 2-Methylbut-2-enoyl-CoA + H2O (R04204, EC 4.2.1.17). Catalysed by enoyl-CoA hydratase: MGAD_00760, MGAD_06680, MGAD_06770, MGAD_11810, MGAD_16080, echA17, MGAD_19790, echA13_1, MGAD_20790, MGAD_23940, MGAD_25710, MGAD_28410, MGAD_28430, MGAD_28990, MGAD_30000, MGAD_30010, MGAD_30930, MGAD_32770, MGAD_34380, MGAD_36600, MGAD_36850, MGAD_37340, echA21, echA1_1, echA2, MGAD_50660, MGAD_50690, MGAD_51120, MGAD_52970, MGAD_56110, MGAD_56550, MGAD_57170, MGAD_57940, echA13_2; 3-hydroxyacyl-CoA dehydrogenase / enoyl-CoA hydratase / 3-hydroxybutyryl-CoA epimerase: MGAD_35040.
  2-Methylbut-2-enoyl-CoA <=> (S)-2-Methylbutanoyl-CoA. (S)-2-Methylbutanoyl-CoA + Acceptor <=> 2-Methylbut-2-enoyl-CoA + Reduced acceptor (R03172, EC 1.3.8.5, 1.3.8.7). Catalysed by acyl-CoA dehydrogenase: MGAD_02560, acd_1, MGAD_13850, MGAD_23580, MGAD_23690, MGAD_32730, MGAD_41650, MGAD_44510, MGAD_45520, MGAD_56660, MGAD_56710, MGAD_56760, MGAD_57180; short-chain 2-methylacyl-CoA dehydrogenase: MGAD_57880.
  4-Carboxy-4-hydroxy-2-oxoadipate <=> (1E)-4-Oxobut-1-ene-1,2,4-tricarboxylate. 4-Carboxy-4-hydroxy-2-oxoadipate <=> (1E)-4-Oxobut-1-ene-1,2,4-tricarboxylate + H2O (R04478, EC 4.2.1.83). Catalysed by 4-oxalmesaconate hydratase: fldW (MGAD_32390).
  3-(3-Hydroxyphenyl)propanoic acid <=> 3-(2,3-Dihydroxyphenyl)propanoate. 3-(3-Hydroxyphenyl)propanoic acid + Oxygen + NADH + H+ <=> 3-(2,3-Dihydroxyphenyl)propanoate + H2O + NAD+ (R06786, EC 1.14.13.127). Catalysed by 3-(3-hydroxy-phenyl)propionate hydroxylase: mhpA_2, mhpA_3.
  Phenylpropanoate <=> cis-3-(Carboxy-ethyl)-3,5-cyclo-hexadiene-1,2-diol. Phenylpropanoate + Oxygen + NADH + H+ <=> cis-3-(Carboxy-ethyl)-3,5-cyclo-hexadiene-1,2-diol + NAD+ (R06782, EC 1.14.12.19). Catalysed by 3-phenylpropionate/trans-cinnamate dioxygenase ferredoxin reductase component: MGAD_07960, MGAD_28190, MGAD_29050, MGAD_32430.
  5-Hydroxyindoleacetaldehyde <=> 5-Hydroxyindoleacetate. 5-Hydroxyindoleacetaldehyde + NAD+ + H2O <=> 5-Hydroxyindoleacetate + H+ + NADH (R04903, EC 1.2.1.3). Catalysed by aldehyde dehydrogenase (NAD+): MGAD_06950, MGAD_11850, MGAD_17040, MGAD_17560, MGAD_19630, MGAD_21030, MGAD_21440, MGAD_32370, MGAD_33960, MGAD_36190, MGAD_44440, MGAD_45570, MGAD_50490, MGAD_51170, MGAD_57290.
  5-Hydroxykynurenamine <=> 4,6-Dihydroxyquinoline. 5-Hydroxykynurenamine + H2O + Oxygen <=> 4,6-Dihydroxyquinoline + Ammonia + Hydrogen peroxide + H2O (R04908, EC 1.4.3.4). Catalysed by monoamine oxidase: MGAD_24060, MGAD_29290, MGAD_39760.
  5-Hydroxykynurenamine <=> 5-Hydroxykynurenine. 5-Hydroxykynurenamine + CO2 <=> 5-Hydroxykynurenine (R04909, EC 4.1.1.28). Catalysed by aromatic-L-amino-acid/L-tryptophan decarboxylase: MGAD_08900.
  Se-Methyl-L-selenocysteine <=> Methaneselenol. Se-Methyl-L-selenocysteine + H2O <=> Pyruvate + Ammonia + Methaneselenol (R09366, EC 4.4.1.1). Catalysed by cystathionine gamma-lyase: MGAD_18160.
  L-Selenocysteine <=> L-Selenocystathionine. O-Phosphorylhomoserine + L-Selenocysteine <=> L-Selenocystathionine + Orthophosphate (R04944, EC 2.5.1.48). Catalysed by cystathionine gamma-synthase: MGAD_29880.
  Selenohomocysteine <=> L-Selenomethionine. Selenohomocysteine + 5-Methyltetrahydropteroyltri-L-glutamate <=> L-Selenomethionine + Tetrahydropteroyltri-L-glutamate (R09365, EC 2.1.1.13). Catalysed by 5-methyltetrahydrofolate--homocysteine methyltransferase: MGAD_10660.
  L-Selenomethionine <=> Methaneselenol. L-Selenomethionine + H2O <=> Methaneselenol + Ammonia + 2-Oxobutanoate (R04770, EC 4.4.1.1). Catalysed by cystathionine gamma-lyase: MGAD_18160.
  L-Selenomethionine <=> Selenomethionyl-tRNA(Met). ATP + L-Selenomethionine + tRNA(Met) <=> AMP + Diphosphate + Selenomethionyl-tRNA(Met) (R04773, EC 6.1.1.10). Catalysed by methionyl-tRNA synthetase: metG (MGAD_31260).
  L-Selenocysteine <=> L-Selenocystathionine. O-Succinyl-L-homoserine + L-Selenocysteine <=> L-Selenocystathionine + Succinate (R04946, EC 2.5.1.48). Catalysed by cystathionine gamma-synthase: MGAD_29880.
  trans-3-Chloroacrylic acid <=> trans-3-Chloroallyl aldehyde. trans-3-Chloroallyl aldehyde + H2O <=> trans-3-Chloroacrylic acid + 2 H+ (R05237, EC 1.2.1.3). Catalysed by aldehyde dehydrogenase (NAD+): MGAD_06950, MGAD_11850, MGAD_17040, MGAD_17560, MGAD_19630, MGAD_21030, MGAD_21440, MGAD_32370, MGAD_33960, MGAD_36190, MGAD_44440, MGAD_45570, MGAD_50490, MGAD_51170, MGAD_57290.
  trans-3-Chloroallyl aldehyde <=> trans-3-Chloro-2-propene-1-ol. trans-3-Chloro-2-propene-1-ol + NAD+ <=> trans-3-Chloroallyl aldehyde + NADH + H+ (R05233, EC 1.1.1.1). Catalysed by S-(hydroxymethyl)glutathione dehydrogenase / alcohol dehydrogenase: MGAD_36260, MGAD_44950; alcohol dehydrogenase, propanol-preferring: adhA, MGAD_38630.
  trans-3-Chloro-2-propene-1-ol <=> trans-1,3-Dichloropropene. trans-1,3-Dichloropropene + H2O <=> trans-3-Chloro-2-propene-1-ol + Hydrochloric acid (R05367, EC 3.8.1.5). Catalysed by haloalkane dehalogenase: dhmA2 (MGAD_07590), dhaA (MGAD_09200), dhmA1 (MGAD_55850).
  cis-3-Chloroacrylic acid <=> cis-3-Chloroallyl aldehyde. cis-3-Chloroallyl aldehyde + H2O <=> cis-3-Chloroacrylic acid + 2 H+ (R05238, EC 1.2.1.3). Catalysed by aldehyde dehydrogenase (NAD+): MGAD_06950, MGAD_11850, MGAD_17040, MGAD_17560, MGAD_19630, MGAD_21030, MGAD_21440, MGAD_32370, MGAD_33960, MGAD_36190, MGAD_44440, MGAD_45570, MGAD_50490, MGAD_51170, MGAD_57290.
  cis-3-Chloroallyl aldehyde <=> cis-3-Chloro-2-propene-1-ol. cis-3-Chloro-2-propene-1-ol + NAD+ <=> cis-3-Chloroallyl aldehyde + NADH + H+ (R05234, EC 1.1.1.1). Catalysed by S-(hydroxymethyl)glutathione dehydrogenase / alcohol dehydrogenase: MGAD_36260, MGAD_44950; alcohol dehydrogenase, propanol-preferring: adhA, MGAD_38630.
  cis-3-Chloro-2-propene-1-ol <=> cis-1,3-Dichloropropene. cis-1,3-Dichloropropene + H2O <=> cis-3-Chloro-2-propene-1-ol + Hydrochloric acid (R05368, EC 3.8.1.5). Catalysed by haloalkane dehalogenase: dhmA2, dhaA, dhmA1.
  Chloroacetic acid <=> Chloroacetaldehyde. Chloroacetaldehyde + NAD+ + H2O <=> Chloroacetic acid + NADH + H+ (R05286, EC 1.2.1.3). Catalysed by aldehyde dehydrogenase (NAD+): MGAD_06950, MGAD_11850, MGAD_17040, MGAD_17560, MGAD_19630, MGAD_21030, MGAD_21440, MGAD_32370, MGAD_33960, MGAD_36190, MGAD_44440, MGAD_45570, MGAD_50490, MGAD_51170, MGAD_57290.
  2-Chloroethanol <=> 1,2-Dichloroethane. 1,2-Dichloroethane + H2O <=> 2-Chloroethanol + Hydrochloric acid (R05284, EC 3.8.1.5). Catalysed by haloalkane dehalogenase: dhmA2, dhaA, dhmA1.
  Chloroacetic acid <=> Glycolate. Chloroacetic acid + H2O <=> Glycolate + Hydrochloric acid (R05287, EC 3.8.1.2). Catalysed by 2-haloacid dehalogenase: dehII (MGAD_11900), MGAD_44470.
  Adipyl-CoA <=> 5-Carboxy-2-pentenoyl-CoA. Adipyl-CoA + FAD <=> 5-Carboxy-2-pentenoyl-CoA + FADH2 (R06943, EC 1.3.99.-). Catalysed by acyl-CoA dehydrogenase: MGAD_19920.
  cis-2-Chloro-4-carboxymethylenebut-2-en-1,4-olide <=> 2-Chloromaleylacetate. cis-2-Chloro-4-carboxymethylenebut-2-en-1,4-olide + H2O <=> 2-Chloromaleylacetate (R05511, EC 3.1.1.45). Catalysed by carboxymethylenebutenolidase: MGAD_08410, MGAD_15760.
  Biuret <=> Urea-1-carboxylate. Biuret + H2O <=> Urea-1-carboxylate + Ammonia (R05563, EC 3.5.1.84). Catalysed by biuret amidohydrolase: MGAD_48600.
  Cobalt-precorrin 3 <=> Cobalt-precorrin 4. Cobalt-precorrin 3 + S-Adenosyl-L-methionine <=> Cobalt-precorrin 4 + S-Adenosyl-L-homocysteine (R05809, EC 2.1.1.131). Catalysed by precorrin-2 C20-methyltransferase / precorrin-3B C17-methyltransferase: MGAD_10220.
  Phenanthrene <=> (+)-cis-3,4-Dihydrophenanthrene-3,4-diol. Phenanthrene + NADH + H+ + Oxygen <=> (+)-cis-3,4-Dihydrophenanthrene-3,4-diol + NAD+ (R05843, EC 1.13.11.-). Catalysed by PAH dioxygenase large subunit: hcaE_3 (MGAD_32150); PAH dioxygenase small subunit: MGAD_32160, MGAD_32210.
  (+)-cis-3,4-Dihydrophenanthrene-3,4-diol <=> Phenanthrene-3,4-diol. (+)-cis-3,4-Dihydrophenanthrene-3,4-diol + NAD+ <=> Phenanthrene-3,4-diol + NADH + H+ (R04151, EC 1.3.1.49). Catalysed by cis-3,4-dihydrophenanthrene-3,4-diol dehydrogenase: hcaB_1 (MGAD_31730).
  Phenanthrene-3,4-diol <=> 2-Hydroxy-2H-benzo[h]chromene-2-carboxylate. Phenanthrene-3,4-diol + Oxygen <=> 2-Hydroxy-2H-benzo[h]chromene-2-carboxylate (R05650, EC 1.13.11.-). Catalysed by extradiol dioxygenase: MGAD_31720, MGAD_32250.
  L-Allothreonine <=> Glycine. L-Allothreonine <=> Glycine + Acetaldehyde (R06171, EC 4.1.2.48). Catalysed by threonine aldolase: MGAD_39630.
  (R,R)-Tartaric acid <=> 2-Hydroxy-3-oxosuccinate. (R,R)-Tartaric acid + NAD+ <=> 2-Hydroxy-3-oxosuccinate + NADH + H+ (R06180, EC 1.1.1.93). Catalysed by tartrate dehydrogenase/decarboxylase / D-malate dehydrogenase: ttuC.
  4'-Hydroxyacetophenone <=> 4-Hydroxyphenyl acetate. 4'-Hydroxyacetophenone + NADPH + H+ + Oxygen <=> 4-Hydroxyphenyl acetate + NADP+ + H2O (R06892, EC 1.14.13.84). Catalysed by 4-hydroxyacetophenone monooxygenase: MGAD_01030, MGAD_08510.
  4-Fluoromuconolactone <=> 2-Maleylacetate. 4-Fluoromuconolactone + H2O <=> 2-Maleylacetate + Hydrofluoric acid (R08121, EC 3.1.1.45). Catalysed by carboxymethylenebutenolidase: MGAD_08410, MGAD_15760.
  1D-chiro-Inositol <=> 1-Keto-D-chiro-inositol. 1D-chiro-Inositol + NAD+ <=> 1-Keto-D-chiro-inositol + NADH + H+ (R09951, EC 1.1.1.369). Catalysed by myo-inositol 2-dehydrogenase / D-chiro-inositol 1-dehydrogenase: MGAD_00440, iolG.
  Linamarin <=> Acetone cyanohydrin. Linamarin + H2O <=> Acetone cyanohydrin + beta-D-Glucose (R10040, EC 3.2.1.21). Catalysed by beta-glucosidase: MGAD_39640.
  (S)-2-Aminobutanoate <=> 2-Oxobutanoate. (S)-2-Aminobutanoate + 2-Oxoglutarate <=> 2-Oxobutanoate + L-Glutamate (R10991, EC 2.6.1.42). Catalysed by branched-chain amino acid aminotransferase: ilvE.
  (S)-2-Aminobutanoate <=> gamma-L-Glutamyl-L-2-aminobutyrate. ATP + L-Glutamate + (S)-2-Aminobutanoate <=> ADP + Orthophosphate + gamma-L-Glutamyl-L-2-aminobutyrate (R10993, EC 6.3.2.2). Catalysed by glutamate---cysteine ligase: egtA.
  Triacylated phosphatidyl-myo-inositol tetramannoside <=> Triacylated phosphatidyl-myo-inositol pentamannoside. beta-D-Mannosylphosphodecaprenol + Triacylated phosphatidyl-myo-inositol tetramannoside <=> Decaprenol phosphate + Triacylated phosphatidyl-myo-inositol pentamannoside (R11997, EC 2.4.1.-). Catalysed by alpha-1,2-mannosyltransferase: pimE (MGAD_53290).
  Bilirubin <=> Biliverdin. Bilirubin + Oxidised coenzyme F420-(gamma-Glu)n <=> Biliverdin + Reduced coenzyme F420-(gamma-Glu)n (R12481, EC 1.3.98.-). Catalysed by F420H(2)-dependent biliverdin reductase: MGAD_10280.
  Daidzin <=> Daidzein. Daidzin + H2O <=> Daidzein + beta-D-Glucose (R13051, EC 3.2.1.21). Catalysed by beta-glucosidase: MGAD_39640.
  Acyl-[acyl-carrier protein] + Malonyl-[acyl-carrier protein] <=> 3-Oxoacyl-[acyl-carrier protein] + CO2 + Acyl-carrier protein (R02768, EC 2.3.1.179). Catalysed by 3-oxoacyl-[acyl-carrier-protein] synthase II: MGAD_19970.
  1,3,4,6-Tetrachloro-1,4-cyclohexadiene + H2O <=> 2,4,5-Trichloro-2,5-cyclohexadiene-1-ol + Hydrochloric acid (R05369, EC 3.8.1.5). Catalysed by haloalkane dehalogenase: dhmA2, dhaA, dhmA1.
  2,4,5-Trichloro-2,5-cyclohexadiene-1-ol + H2O <=> 2,5-Dichloro-2,5-cyclohexadiene-1,4-diol + Hydrochloric acid (R05370, EC 3.8.1.5). Catalysed by haloalkane dehalogenase: dhmA2, dhaA, dhmA1.

[Other genes on the map]
  MGAD_29810: steroid Delta-isomerase [K01822; EC 5.3.3.1]
  MGAD_36270: steroid Delta-isomerase [K01822; EC 5.3.3.1]
  MGAD_36930: hypothetical protein [K01822; EC 5.3.3.1]
  atpB (MGAD_55400): ATP synthase subunit a [K02108]
  atpF (MGAD_55420): ATP synthase subunit b [K02109]
  atpFH (MGAD_55430): ATP synthase subunit b-delta [K02109, K02113]
  MGAD_55410: ATP synthase subunit c [K02110]
  atpA (MGAD_55440): ATP synthase subunit alpha [K02111; EC 7.1.2.2, 7.2.2.1]
  atpD (MGAD_55460): ATP synthase subunit beta [K02112; EC 7.1.2.2, 7.2.2.1]
  atpC (MGAD_55470): ATP synthase epsilon chain [K02114]
  atpG (MGAD_55450): ATP synthase gamma chain [K02115]
  ctaD (MGAD_18860): putative cytochrome c oxidase subunit 1 [K02274; EC 7.1.1.9]
  MGAD_04340: cytochrome c oxidase subunit II [K02275; EC 7.1.1.9]
  MGAD_04410: cytochrome b [K02276; EC 7.1.1.9]
  MGAD_56180: prokaryotic cytochrome C oxidase subunit IV family protein [K02277; EC 7.1.1.9]
  nagB (MGAD_20480): glucosamine-6-phosphate deaminase [K02564; EC 3.5.99.6]
  MGAD_01120: hypothetical protein [K02639]
  MGAD_56070: hypothetical protein [K02639]
  pbpB (MGAD_04680): penicillin-binding protein PbpB [K03587; EC 3.4.16.4]
  MGAD_07110: dehydrogenase [K03885; EC 1.6.5.9]
  ndh_1 (MGAD_07790): NADH dehydrogenase [K03885; EC 1.6.5.9]
  MGAD_20090: NADH dehydrogenase [K03885; EC 1.6.5.9]
  ndhA (MGAD_26130): NADH dehydrogenase NdhA [K03885; EC 1.6.5.9]
  MGAD_31270: dehydrogenase [K03885; EC 1.6.5.9]
  ndh_2 (MGAD_31290): NADH dehydrogenase [K03885; EC 1.6.5.9]
  MGAD_43290: NADH dehydrogenase [K03885; EC 1.6.5.9]
  MGAD_04400: ubiquinol-cytochrome C reductase cytochrome C subunit [K03889; EC 7.1.1.8]
  MGAD_04390: ubiquinol-cytochrome c reductase iron-sulfur subunit [K03890; EC 7.1.1.8]
  qcrB (MGAD_04380): cytochrome bc1 complex cytochrome b subunit [K03891; EC 7.1.1.8]
  MGAD_46570: ubiquinol-cytochrome c reductase cytochrome b subunit [K03891; EC 7.1.1.8]
  pbpA (MGAD_42240): penicillin-binding protein A [K05364]
  MGAD_17810: D-alanyl-D-alanine carboxypeptidase [K07258; EC 3.4.16.4]
  MGAD_17820: D-alanyl-D-alanine carboxypeptidase [K07258; EC 3.4.16.4]
  MGAD_26080: D-alanyl-D-alanine carboxypeptidase [K07258; EC 3.4.16.4]
  dacB (MGAD_38300): D-alanyl-D-alanine carboxypeptidase [K07259; EC 3.4.16.4, 3.4.21.-]
  MGAD_53680: D-alanyl-D-alanine carboxypeptidase [K07260; EC 3.4.17.14]
  aftA (MGAD_40480): arabinofuranosyltransferase AftA [K13686; EC 2.4.2.46]
  MGAD_40640: membrane protein [K13687; EC 2.4.2.-]
  MGAD_34650: mannosyltransferase [K14340; EC 2.4.1.-]
  MGAD_24890: stearoyl-CoA 9-desaturase [K22769; EC 1.14.19.-]
  MGAD_25680: fatty acid desaturase [K22769; EC 1.14.19.-]
  MGAD_29200: fatty acid desaturase [K22769; EC 1.14.19.-]
  desA3 (MGAD_43440): NADPH-dependent stearoyl-CoA 9-desaturase [K22769; EC 1.14.19.-]
  MGAD_24900: stearoyl-CoA 9-desaturase [K22770]
  MGAD_25690: oxidoreductase [K22770]
  MGAD_43430: stearoyl-CoA 9-desaturase [K22770]
  gdh_1 (MGAD_13450): threonine dehydrogenase [K22969; EC 1.1.1.47]
  ctaF (MGAD_04350): cytochrome c oxidase polypeptide 4 [K27109; EC 7.1.1.9]
  MGAD_25310: cell wall biosynthesis protein [K27775]

[Modules complete in this genome]
  Valine/isoleucine biosynthesis, pyruvate => valine / 2-oxobutanoate => isoleucine (M00019)
  Serine biosynthesis, glycerate-3P => serine (M00020)
  Shikimate pathway, phosphoenolpyruvate + erythrose-4P => chorismate (M00022)
  GABA (gamma-Aminobutyrate) shunt (M00027)
  Tetrahydrofolate biosynthesis, GTP => THF (M00126)
  C10-C20 isoprenoid biosynthesis, bacteria (M00364)
  C10-C20 isoprenoid biosynthesis, archaea (M00365)
  Histidine biosynthesis, PRPP => histidine (M00026)
  Ornithine biosynthesis, glutamate => ornithine (M00028)
  Methionine degradation (M00035)
  De novo purine biosynthesis, PRPP + glutamine => IMP (M00048)
  Adenine ribonucleotide biosynthesis, IMP => ADP,ATP (M00049)
  Guanine ribonucleotide biosynthesis, IMP => GDP,GTP (M00050)
  Pyrimidine ribonucleotide biosynthesis, UMP => UDP/UTP,CDP/CTP (M00052)
  Ectoine biosynthesis, aspartate => ectoine (M00033)
  Deoxyribonucleotide biosynthesis, ADP/GDP/CDP/UDP => dATP/dGTP/dCTP/dUTP (M00053)
  beta-Oxidation, acyl-CoA synthesis (M00086)
  Cysteine biosynthesis, homocysteine + serine => cysteine (M00338)
  NADH:quinone oxidoreductase, prokaryotes (M00144)
  Succinate dehydrogenase, prokaryotes (M00149)
  Citrate cycle, first carbon oxidation, oxaloacetate => 2-oxoglutarate (M00010)
  Citrate cycle, second carbon oxidation, 2-oxoglutarate => oxaloacetate (M00011)
  Glyoxylate cycle (M00012)
  Glycolysis, core module involving three-carbon compounds (M00002)
  Gluconeogenesis, oxaloacetate => fructose-6P (M00003)
  Pentose phosphate pathway (Pentose phosphate cycle) (M00004)
  PRPP biosynthesis, ribose-5P => PRPP (M00005)
  Pentose phosphate pathway, oxidative phase, glucose-6P => ribulose-5P (M00006)
  Glycolysis (Embden-Meyerhof pathway), glucose => pyruvate (M00001)
  NAD biosynthesis, aspartate => quinolinate => NAD (M00115)
  Pantothenate biosynthesis, valine/L-aspartate => pantothenate (M00119)
  Pentose phosphate pathway, non-oxidative phase, fructose-6P => ribose-5P (M00007)
  Citrate cycle (TCA cycle, Krebs cycle) (M00009)
  Proline biosynthesis, glutamate => proline (M00015)
  Lysine biosynthesis, succinyl-DAP pathway, aspartate => lysine (M00016)
  Threonine biosynthesis, aspartate => homoserine => threonine (M00018)
  Coenzyme A biosynthesis, pantothenate => CoA (M00120)
  Cobalamin biosynthesis, cobyrinate a,c-diamide => cobalamin (M00122)
  Biotin biosynthesis, pimeloyl-ACP/CoA => biotin (M00123)
  C5 isoprenoid biosynthesis, non-mevalonate pathway (M00096)
  Lycopene biosynthesis, geranylgeranyl-PP => lycopene (M00097)
  Propanoyl-CoA metabolism, propanoyl-CoA => succinyl-CoA (M00741)
  Assimilatory sulfate reduction, sulfate => H2S (M00176)
  Trans-cinnamate degradation, trans-cinnamate => acetyl-CoA (M00545)
  Cytochrome bc1 complex respiratory unit (M00151)
  Cytochrome c oxidase, prokaryotes (M00155)
  UDP-Glc biosynthesis, Glc => UDP-Glc (M00549)
  Betaine biosynthesis, choline => betaine (M00555)
  Glycine cleavage system (M00621)
  Dissimilatory nitrate reduction, nitrate => ammonia (M00530)
  Isoleucine biosynthesis, threonine => 2-oxobutanoate => isoleucine (M00570)
  F-type ATPase, prokaryotes and chloroplasts (M00157)
  Phosphate acetyltransferase-acetate kinase pathway, acetyl-CoA => acetate (M00579)
  Leucine biosynthesis, 2-oxoisovalerate => 2-oxoisocaproate (M00432)
  Fatty acid biosynthesis, initiation (M00082)
  Fatty acid biosynthesis, elongation (M00083)
  CAM (Crassulacean acid metabolism), dark (M00168)
  Pyruvate oxidation, pyruvate => acetyl-CoA (M00307)
  beta-Oxidation (M00087)
  Phosphatidylethanolamine (PE) biosynthesis, PA => PS => PE (M00093)
  Arginine biosynthesis, ornithine => arginine (M00844)
  Siroheme biosynthesis, glutamyl-tRNA => siroheme (M00846)
  dTDP-L-Rha biosynthesis, Glc-1P => dTDP-L-Rha (M00793)
  Glycogen biosynthesis, glucose-1P => glycogen/starch (M00854)
  Lipoic acid biosynthesis, plants and bacteria, octanoyl-ACP => dihydrolipoyl-E2/H (M00881)
  Pyrimidine deoxyribonucleotide biosynthesis, UDP => dTTP (M00938)
  Proline degradation, proline => glutamate (M00970)
  Proline metabolism (M00972)
  Heme biosynthesis, bacteria, glutamyl-tRNA => coproporphyrin III => heme (M00926)
  UDP-GlcNAc biosynthesis, prokaryotes, Fru-6P => UDP-GlcNAc (M00909)
  Pyridoxal phosphate biosynthesis, R5P + glyceraldehyde-3P + glutamine => pyridoxal-P (M00916)
  UDP-MurNAc biosynthesis, Fru-6P => UDP-MurNAc (M00995)
  UDP-GlcA/GalA biosynthesis, UDP-Glc => UDP-GlcA => UDP-GalA (M00999)
  Ergothioneine biosynthesis, bacteria, histidine => ergothioneine (M01062)
  Ornithine-ammonia cycle (M00978)
  Galactofuranan biosynthesis, decaprenyl phosphate + UDP-GlcNAc (+ dTDP-Rha/UDP-Galf) => GL-5 (M00888)
  Mycolic acid biosynthesis, meromycolic acid + alpha-carboxyacyl-CoA + trehalose => TMM => TDM/mAGP/GMM (M00887)
  UDP-Galf biosynthesis, UDP-Glc => UDP-Galf (M01004)
  GDP-Man biosynthesis, Fru-6P => GDP-Man (M01000)

[Related pathways]
  Glycolysis / Gluconeogenesis; Citrate cycle (TCA cycle); Pentose phosphate pathway; Pentose and glucuronate interconversions; Fructose and mannose metabolism; Galactose metabolism; Ascorbate and aldarate metabolism; Fatty acid biosynthesis; Fatty acid degradation; Cutin, suberine and wax biosynthesis; Mycolic acid biosynthesis; Steroid biosynthesis; Secondary bile acid biosynthesis; Ubiquinone and other terpenoid-quinone biosynthesis; Oxidative phosphorylation; Arginine biosynthesis; Purine metabolism; Pyrimidine metabolism; Alanine, aspartate and glutamate metabolism; Glycine, serine and threonine metabolism; Monobactam biosynthesis; Cysteine and methionine metabolism; Valine, leucine and isoleucine degradation; Valine, leucine and isoleucine biosynthesis; Lysine biosynthesis; Lysine degradation; Arginine and proline metabolism; Carbapenem biosynthesis; Histidine metabolism; Tyrosine metabolism; Phenylalanine metabolism; Chlorocyclohexane and chlorobenzene degradation; Benzoate degradation; Fluorobenzoate degradation; Tryptophan metabolism; Phenylalanine, tyrosine and tryptophan biosynthesis; Novobiocin biosynthesis; beta-Alanine metabolism; Taurine and hypotaurine metabolism; Selenocompound metabolism; Cyanoamino acid metabolism; D-Amino acid metabolism; Glutathione metabolism; Starch and sucrose metabolism; Other types of O-glycan biosynthesis; Mannose type O-glycan biosynthesis; Amino sugar and nucleotide sugar metabolism; Streptomycin biosynthesis; Polyketide sugar unit biosynthesis; Acarbose and validamycin biosynthesis; Biosynthesis of various nucleotide sugars; O-Antigen repeat unit biosynthesis; Exopolysaccharide biosynthesis; Peptidoglycan biosynthesis; Teichoic acid biosynthesis; Glycerolipid metabolism; Inositol phosphate metabolism; Glycerophospholipid metabolism; Arabinogalactan biosynthesis - Mycobacterium; alpha-Linolenic acid metabolism; Pyruvate metabolism; Dioxin degradation; Xylene degradation; Toluene degradation; Polycyclic aromatic hydrocarbon degradation; Chloroalkane and chloroalkene degradation; Naphthalene degradation; Aminobenzoate degradation; Glyoxylate and dicarboxylate metabolism; Nitrotoluene degradation; Propanoate metabolism; Styrene degradation; Butanoate metabolism; C5-Branched dibasic acid metabolism; One carbon pool by folate; Methane metabolism; Carbon fixation by Calvin cycle; Other carbon fixation pathways; Thiamine metabolism; Riboflavin metabolism; Vitamin B6 metabolism; Nicotinate and nicotinamide metabolism; Pantothenate and CoA biosynthesis; Biotin metabolism; Lipoic acid metabolism; Folate biosynthesis; Atrazine degradation; Porphyrin metabolism; Terpenoid backbone biosynthesis; Limonene degradation; Carotenoid biosynthesis; Pinene, camphor and geraniol degradation; Nitrogen metabolism; Sulfur metabolism; Caprolactam degradation; Degradation of flavonoids; Steroid degradation; Biosynthesis of various plant secondary metabolites; Biosynthesis of unsaturated fatty acids; Biosynthesis of siderophore group nonribosomal peptides; Biosynthesis of enediyne antibiotics
